Aromatic Compound degradation in an organism or community that the file does not name
Subsystem of SRR9274819.asm1 (Gibbons-Lab/2021_microbiome_course_data), a genome-scale metabolic model of an organism or community that the file does not name. It holds 5 reactions and 2 genes.
The model file names no subsystems; reactions are grouped by the subsystem or pathway that their identifiers have in BiGG, VMH, KEGG or MetaCyc, so a group may be only a fragment of its pathway.

- Benzyl alcohol + NAD+ <=> Benzaldehyde + H+ + NADH in the cytosol. Benzyl alcohol dehydrogenase (EC 1.1.1.1, 1.1.1.21, 1.1.1.90), encoded by k141_23_55.
- Benzaldehyde + H2O + NAD+ <=> Benzoate + 2 H+ + NADH in the cytosol. Benzaldehyde dehydrogenase (EC 1.2.1.28, 1.2.1.29), no gene assigned.
- Benzoate + 4 H+ + Succinyl-CoA <=> Benzoyl-CoA + Succinate in the cytosol. Succinyl:benzoate CoA transferase, no gene assigned.
- CoA + 4 H+ + O-Succinylbenzoyl-CoA <=> Benzoyl-CoA + Succinyl-CoA in the cytosol. Benzoylsuccinyl-CoA thiolase, no gene assigned.
- (Hydroxymethylphenyl)succinyl-CoA + NAD+ <=> H+ + NADH + O-Succinylbenzoyl-CoA in the cytosol. 2-[hydroxy(phenyl)methyl]-succinyl-CoA dehydrogenase, encoded by k141_38_41.